Cardiolipin Biosynthesis CL(8:0/16:0/a-21:0/i-22:0) (SMP0234526)

Organism: Homo sapiens
Category: Metabolite Pathway / Metabolic

Description
Cardiolipin (CL) is an important component of the inner mitochondrial membrane where it constitutes about 20% of the total lipid composition. It is essential for the optimal function of numerous enzymes that are involved in mitochondrial energy metabolism (Wikipedia). Cardiolipin biosynthesis occurs mainly in the mitochondria, but there also exists an alternative synthesis route for CDP-diacylglycerol that takes place in the endoplasmic reticulum. This second route may supplement this pathway. All membrane-localized enzymes are coloured dark green in the image. First, dihydroxyacetone phosphate (or glycerone phosphate) from glycolysis is used by the cytosolic enzyme glycerol-3-phosphate dehydrogenase [NAD(+)] to synthesize sn-glycerol 3-phosphate. Second, the mitochondrial outer membrane enzyme glycerol-3-phosphate acyltransferase esterifies an acyl-group to the sn-1 position of sn-glycerol 3-phosphate to form 1-acyl-sn-glycerol 3-phosphate (lysophosphatidic acid or LPA). Third, the enzyme 1-acyl-sn-glycerol-3-phosphate acyltransferase converts LPA into phosphatidic acid (PA or 1,2-diacyl-sn-glycerol 3-phosphate) by esterifying an acyl-group to the sn-2 position of the glycerol backbone. PA is then transferred to the inner mitochondrial membrane to continue cardiolipin synthesis. Fourth, magnesium-dependent phosphatidate cytidylyltransferase catalyzes the conversion of PA into CDP-diacylglycerol. Fifth, CDP-diacylglycerol--glycerol-3-phosphate 3-phosphatidyltransferase synthesizes phosphatidylglycerophosphate (PGP). Sixth, phosphatidylglycerophosphatase and protein-tyrosine phosphatase dephosphorylates PGP to form phosphatidylglycerol (PG). Last, cardiolipin synthase catalyzes the synthesis of cardiolipin by transferring a phosphatidyl group from a second CDP-diacylglycerol to PG. It requires a divalent metal cation cofactor.

Reactions among these elements
1. Dihydroxyacetone phosphate + NADH => Glycerol 3-phosphate + NAD; enzyme: Glycerol-3-phosphate dehydrogenase [NAD(+)], cytoplasmic (GPD1)
2. Octanoyl-CoA + Glycerol 3-phosphate => Coenzyme A + LysoPA(8:0/0:0); enzyme: Glycerol-3-phosphate acyltransferase (GPAM)

Proteins
Glycerol-3-phosphate dehydrogenase [NAD(+)], cytoplasmic (GPD1, P21695); 1-Acyl-sn-glycerol-3-phosphate acyltransferase epsilon (AGPAT5, Q9NUQ2); Phosphatidate cytidylyltransferase 2 (CDS2, O95674); CDP-diacylglycerol--glycerol-3-phosphate 3-phosphatidyltransferase, mitochondrial (PGS1, Q32NB8); Phosphatidylglycerophosphatase and protein-tyrosine phosphatase 1 (PTPMT1, Q8WUK0); Cardiolipin synthase (CRLS1, Q9UJA2); Glycerol-3-phosphate acyltransferase

Genes in the diagram
GPAM

Metabolites
CDP-DG(a-21:0/i-22:0); Coenzyme A; Cytidine monophosphate; Cytidine triphosphate; Dihydroxyacetone phosphate; Glycerol 3-phosphate; Hydrogen Ion; LysoPA(8:0/0:0); NAD; NADH; Octanoyl-CoA; PA(8:0/16:0); PG(16:0/16:0); Phosphate; Pyrophosphate; Water

References
PMID 16678169, PMID 21173190, PMID 22409430, PMID 18238778, PMID 24549054, PMID 7772607, PMID 14702039, PMID 17974005